One subsystem of KBase model GCF_000016285.1, a genome-scale metabolic model of Allorhizobium ampelinum S4: 31 reactions and 125 genes.
The model file names no subsystems; reactions are grouped by the subsystem or pathway that their identifiers have in BiGG, VMH, KEGG or MetaCyc, so a group may be only a fragment of its pathway.

reaction | equation | compartment | EC | gene rule | PMID
D-xylose transport via ABC system | H2O [cytosol] + ATP [cytosol] + Xylose [extracellular space] => ADP [cytosol] + Phosphate [cytosol] + H+ [cytosol] + Xylose [cytosol] | several | - | AVI_RS04805 and AVI_RS04800 and AVI_RS04810 | -
ATP phosphohydrolase (glycerol-3-phosphate-importing) | H2O [cytosol] + ATP [cytosol] + Glycerol-3-phosphate [extracellular space] => ADP [cytosol] + Phosphate [cytosol] + H+ [cytosol] + Glycerol-3-phosphate [cytosol] | several | 3.6.3.20, 7.6.2.j | (AVI_RS28075 and AVI_RS19510 and AVI_RS18785 and AVI_RS01475) or (AVI_RS19525 and AVI_RS28060 and AVI_RS01460 and AVI_RS18800) or (AVI_RS19515 and AVI_RS00465 and AVI_RS01470 and AVI_RS18795) or (AVI_RS00475 and AVI_RS19520 and AVI_RS00460 and AVI_RS23735 and AVI_RS20505 and AVI_RS27160 and AVI_RS01465) | -
nonpolar-amino-acid-transporting ATPase | H2O [cytosol] + ATP [cytosol] + L-Leucine [extracellular space] => ADP [cytosol] + Phosphate [cytosol] + H+ [cytosol] + L-Leucine [cytosol] | several | 3.6.3.22 | (AVI_RS13880 and AVI_RS18025 and AVI_RS26340 and AVI_RS19295 and AVI_RS27480 and AVI_RS26070) or (AVI_RS13890 and AVI_RS18015 and AVI_RS26080 and AVI_RS26325 and AVI_RS19285) or (AVI_RS27485 and AVI_RS26315 and AVI_RS18005 and AVI_RS13885 and AVI_RS19290) or (AVI_RS13895 and AVI_RS26320 and AVI_RS19280 and AVI_RS18010 and AVI_RS26075 and AVI_RS27475) or (AVI_RS13870 and AVI_RS12985) | -
arginine/ornithine antiporter | L-Arginine [extracellular space] + Ornithine [cytosol] <=> L-Arginine [cytosol] + Ornithine [extracellular space] | several | - | AVI_RS15200 | -
nonpolar-amino-acid-transporting ATPase | H2O [cytosol] + ATP [cytosol] + L-Methionine [extracellular space] => ADP [cytosol] + Phosphate [cytosol] + L-Methionine [cytosol] + H+ [cytosol] | several | 3.6.3.22 | AVI_RS26625 and AVI_RS26635 and AVI_RS26640 and AVI_RS26650 | -
ATP phosphohydrolase (polar-amino-acid-importing) | H2O [cytosol] + ATP [cytosol] + L-Histidine [extracellular space] => ADP [cytosol] + Phosphate [cytosol] + H+ [cytosol] + L-Histidine [cytosol] | several | 3.6.3.21 | AVI_RS19710 or (AVI_RS27310 and AVI_RS17460) or (AVI_RS27730 and AVI_RS17450) or AVI_RS27715 | -
ethanesulfonate transport via ABC system | H2O [cytosol] + ATP [cytosol] + ethanesulfonate [extracellular space] => ADP [cytosol] + Phosphate [cytosol] + H+ [cytosol] + ethanesulfonate [cytosol] | several | - | AVI_RS19375 and AVI_RS26600 and AVI_RS19385 and AVI_RS19370 and AVI_RS26490 and AVI_RS26605 and AVI_RS26495 and AVI_RS19380 and AVI_RS26500 | -
ATP phosphohydrolase (taurine-importing) | H2O [cytosol] + ATP [cytosol] + Taurine [extracellular space] => ADP [cytosol] + Phosphate [cytosol] + H+ [cytosol] + Taurine [cytosol] | several | 3.6.3.36, 3.A.1.17.- | (AVI_RS19375 and AVI_RS26600 and AVI_RS19385 and AVI_RS19370 and AVI_RS26490 and AVI_RS26605 and AVI_RS26495 and AVI_RS19380 and AVI_RS26500) or AVI_RS26595 or AVI_RS17640 or AVI_RS26350 or AVI_RS17635 | -
spermidine transport via ABC system | H2O [cytosol] + ATP [cytosol] + Spermidine [extracellular space] => ADP [cytosol] + Phosphate [cytosol] + H+ [cytosol] + Spermidine [cytosol] | several | 3.6.3.31 | AVI_RS24970 and AVI_RS21065 and AVI_RS20905 and AVI_RS24975 and AVI_RS20915 and AVI_RS18600 and AVI_RS08515 and AVI_RS03295 and AVI_RS10645 and AVI_RS24990 and AVI_RS24960 and AVI_RS24985 and AVI_RS24995 and AVI_RS18590 and AVI_RS03285 and AVI_RS25000 and AVI_RS03290 | -
D-methionine transport via ABC system | H2O [cytosol] + ATP [cytosol] + D-Methionine [extracellular space] => ADP [cytosol] + Phosphate [cytosol] + H+ [cytosol] + D-Methionine [cytosol] | several | 7.4.2.j | AVI_RS26625 and AVI_RS26635 and AVI_RS26640 and AVI_RS26650 | -
putrescine transport via ABC system | H2O [cytosol] + ATP [cytosol] + Putrescine [extracellular space] => ADP [cytosol] + Phosphate [cytosol] + H+ [cytosol] + Putrescine [cytosol] | several | 3.6.3.31 | AVI_RS24970 and AVI_RS21065 and AVI_RS20905 and AVI_RS24975 and AVI_RS20915 and AVI_RS18600 and AVI_RS08515 and AVI_RS03295 and AVI_RS10645 and AVI_RS24990 and AVI_RS24960 and AVI_RS24985 and AVI_RS24995 and AVI_RS18590 and AVI_RS03285 and AVI_RS25000 and AVI_RS03290 | -
L-arabinose transport via ABC system | H2O [cytosol] + ATP [cytosol] + L-Arabinose [extracellular space] => ADP [cytosol] + Phosphate [cytosol] + H+ [cytosol] + L-Arabinose [cytosol] | several | - | AVI_RS27245 and AVI_RS15415 | -
ATP phosphohydrolase (disaccharide-importing) | H2O [cytosol] + ATP [cytosol] + Amylotriose [extracellular space] => ADP [cytosol] + Phosphate [cytosol] + H+ [cytosol] + Amylotriose [cytosol] | several | 3.6.3.18 | AVI_RS22700 and AVI_RS19860 and AVI_RS27150 and AVI_RS27065 and AVI_RS20385 and AVI_RS18445 and AVI_RS27105 | -
ATP phosphohydrolase (polar-amino-acid-importing) | H2O [cytosol] + ATP [cytosol] + L-Aspartate [extracellular space] => ADP [cytosol] + Phosphate [cytosol] + L-Aspartate [cytosol] + H+ [cytosol] | several | 3.6.3.21 | AVI_RS28345 and AVI_RS10025 | -
Maltose-ABC transport | H2O [cytosol] + ATP [cytosol] + Maltose [extracellular space] => ADP [cytosol] + Phosphate [cytosol] + H+ [cytosol] + Maltose [cytosol] | several | 3.6.3.18, 3.6.3.19, 3.A.1.1.- | (AVI_RS22700 and AVI_RS19860 and AVI_RS27150 and AVI_RS20385 and AVI_RS27105) or (AVI_RS18445 and AVI_RS27065) | -
ATP phosphohydrolase (polar-amino-acid-importing) | H2O [cytosol] + ATP [cytosol] + L-Glutamate [extracellular space] => ADP [cytosol] + Phosphate [cytosol] + L-Glutamate [cytosol] + H+ [cytosol] | several | 3.6.3.21 | AVI_RS28345 and AVI_RS10025 | -
Isethionate transport via ABC system | H2O [cytosol] + ATP [cytosol] + Isethionate [extracellular space] => ADP [cytosol] + Phosphate [cytosol] + H+ [cytosol] + Isethionate [cytosol] | several | - | AVI_RS19375 and AVI_RS26600 and AVI_RS19385 and AVI_RS19370 and AVI_RS26490 and AVI_RS26605 and AVI_RS26495 and AVI_RS19380 and AVI_RS26500 | -
butanesulfonate transport via ABC system | H2O [cytosol] + ATP [cytosol] + butanesulfonate [extracellular space] => ADP [cytosol] + Phosphate [cytosol] + H+ [cytosol] + butanesulfonate [cytosol] | several | - | AVI_RS19375 and AVI_RS26600 and AVI_RS19385 and AVI_RS19370 and AVI_RS26490 and AVI_RS26605 and AVI_RS26495 and AVI_RS19380 and AVI_RS26500 | -
Glycine betaine transport via ABC system | H2O [cytosol] + ATP [cytosol] + BET [extracellular space] => ADP [cytosol] + Phosphate [cytosol] + H+ [cytosol] + BET [cytosol] | several | 3.A.1.12.- | (AVI_RS26720 and AVI_RS10135 and AVI_RS02025 and AVI_RS12930) or (AVI_RS02040 and AVI_RS26725 and AVI_RS10125) or AVI_RS02035 | -
nonpolar-amino-acid-transporting ATPase | H2O [cytosol] + ATP [cytosol] + L-Proline [extracellular space] => ADP [cytosol] + Phosphate [cytosol] + H+ [cytosol] + L-Proline [cytosol] | several | 3.6.3.22 | (AVI_RS26720 and AVI_RS10135 and AVI_RS02025 and AVI_RS12930) or (AVI_RS02040 and AVI_RS26725 and AVI_RS10125) | -
manganese transport in via proton symport | Mn2+ [extracellular space] + H+ [extracellular space] => Mn2+ [cytosol] + H+ [cytosol] | several | 2.A.55.-.- | AVI_RS06200 | -
ATP phosphohydrolase (polar-amino-acid-importing) | H2O [cytosol] + ATP [cytosol] + L-Arginine [extracellular space] => ADP [cytosol] + Phosphate [cytosol] + L-Arginine [cytosol] + H+ [cytosol] | several | 3.6.3.21, 3.A.1.3.- | AVI_RS27720 | -
monosaccharide-transporting ATPase | H2O [cytosol] + ATP [cytosol] + D-Ribose [extracellular space] => ADP [cytosol] + Phosphate [cytosol] + H+ [cytosol] + D-Ribose [cytosol] | several | 3.6.3.17 | AVI_RS27615 and AVI_RS27195 and AVI_RS19165 and AVI_RS20140 and AVI_RS18095 and AVI_RS27190 and AVI_RS18835 and AVI_RS18070 and AVI_RS17565 and AVI_RS17570 and AVI_RS17955 | -
sulfoacetate transport via ABC system | H2O [cytosol] + ATP [cytosol] + Sulfoacetate [extracellular space] => ADP [cytosol] + Phosphate [cytosol] + H+ [cytosol] + Sulfoacetate [cytosol] | several | - | AVI_RS19375 and AVI_RS26600 and AVI_RS19385 and AVI_RS19370 and AVI_RS26490 and AVI_RS26605 and AVI_RS26495 and AVI_RS19380 and AVI_RS26500 | -
maltohexaose transport via ABC system | H2O [cytosol] + ATP [cytosol] + Maltohexaose [extracellular space] => ADP [cytosol] + Phosphate [cytosol] + H+ [cytosol] + Maltohexaose [cytosol] | several | - | AVI_RS27065 or (AVI_RS22700 and AVI_RS19860 and AVI_RS27150 and AVI_RS20385 and AVI_RS27105) or AVI_RS18445 | -
nonpolar-amino-acid-transporting ATPase | H2O [cytosol] + ATP [cytosol] + L-Isoleucine [extracellular space] => ADP [cytosol] + Phosphate [cytosol] + H+ [cytosol] + L-Isoleucine [cytosol] | several | 3.6.3.22 | (AVI_RS13880 and AVI_RS18025 and AVI_RS26340 and AVI_RS19295 and AVI_RS27480 and AVI_RS26070) or (AVI_RS13890 and AVI_RS18015 and AVI_RS26080 and AVI_RS26325 and AVI_RS19285) or (AVI_RS27485 and AVI_RS26315 and AVI_RS18005 and AVI_RS13885 and AVI_RS19290) or (AVI_RS13895 and AVI_RS26320 and AVI_RS19280 and AVI_RS18010 and AVI_RS26075 and AVI_RS27475) | -
methanesulfonate transport via ABC system | H2O [cytosol] + ATP [cytosol] + methanesulfonate [extracellular space] => ADP [cytosol] + Phosphate [cytosol] + H+ [cytosol] + methanesulfonate [cytosol] | several | - | AVI_RS19375 and AVI_RS26600 and AVI_RS19385 and AVI_RS19370 and AVI_RS26490 and AVI_RS26605 and AVI_RS26495 and AVI_RS19380 and AVI_RS26500 | -
ATP phosphohydrolase (polar-amino-acid-importing) | H2O [cytosol] + ATP [cytosol] + L-Glutamine [extracellular space] => ADP [cytosol] + Phosphate [cytosol] + L-Glutamine [cytosol] + H+ [cytosol] | several | 3.6.3.21, 7.4.2.1 | AVI_RS28360 and AVI_RS21445 | -
nonpolar-amino-acid-transporting ATPase | H2O [cytosol] + ATP [cytosol] + L-Valine [extracellular space] => ADP [cytosol] + Phosphate [cytosol] + H+ [cytosol] + L-Valine [cytosol] | several | 3.6.3.22 | (AVI_RS13880 and AVI_RS18025 and AVI_RS26340 and AVI_RS19295 and AVI_RS27480 and AVI_RS26070) or (AVI_RS13890 and AVI_RS18015 and AVI_RS26080 and AVI_RS26325 and AVI_RS19285) or (AVI_RS27485 and AVI_RS26315 and AVI_RS18005 and AVI_RS13885 and AVI_RS19290) or (AVI_RS13895 and AVI_RS26320 and AVI_RS19280 and AVI_RS18010 and AVI_RS26075 and AVI_RS27475) | -
thiamine transport via ABC system | H2O [cytosol] + ATP [cytosol] + Thiamin [extracellular space] => ADP [cytosol] + Phosphate [cytosol] + H+ [cytosol] + Thiamin [cytosol] | several | 7.6.2.p | AVI_RS16865 and AVI_RS16860 and AVI_RS16855 and AVI_RS11635 | -
D-glucose transport via PEP:Pyr PTS | D-Glucose [extracellular space] + Phosphoenolpyruvate [cytosol] => Pyruvate [cytosol] + D-glucose-6-phosphate [cytosol] | several | - | - | -

Genes: AVI_RS04805, AVI_RS04800, AVI_RS04810, AVI_RS28075, AVI_RS19510, AVI_RS18785, AVI_RS01475, AVI_RS19525, AVI_RS28060, AVI_RS01460, AVI_RS18800, AVI_RS19515, AVI_RS00465, AVI_RS01470, AVI_RS18795, AVI_RS00475, AVI_RS19520, AVI_RS00460, AVI_RS23735, AVI_RS20505, AVI_RS27160, AVI_RS01465, AVI_RS13880, AVI_RS18025, AVI_RS26340, AVI_RS19295, AVI_RS27480, AVI_RS26070, AVI_RS13890, AVI_RS18015, AVI_RS26080, AVI_RS26325, AVI_RS19285, AVI_RS27485, AVI_RS26315, AVI_RS18005, AVI_RS13885, AVI_RS19290, AVI_RS13895, AVI_RS26320, AVI_RS19280, AVI_RS18010, AVI_RS26075, AVI_RS27475, AVI_RS13870, AVI_RS12985, AVI_RS15200, AVI_RS26625, AVI_RS26635, AVI_RS26640, AVI_RS26650, AVI_RS19710, AVI_RS27310, AVI_RS17460, AVI_RS27730, AVI_RS17450, AVI_RS27715, AVI_RS19375, AVI_RS26600, AVI_RS19385, AVI_RS19370, AVI_RS26490, AVI_RS26605, AVI_RS26495, AVI_RS19380, AVI_RS26500, AVI_RS26595, AVI_RS17640, AVI_RS26350, AVI_RS17635, AVI_RS24970, AVI_RS21065, AVI_RS20905, AVI_RS24975, AVI_RS20915, AVI_RS18600, AVI_RS08515, AVI_RS03295, AVI_RS10645, AVI_RS24990, AVI_RS24960, AVI_RS24985, AVI_RS24995, AVI_RS18590, AVI_RS03285, AVI_RS25000, AVI_RS03290, AVI_RS27245, AVI_RS15415, AVI_RS22700, AVI_RS19860, AVI_RS27150, AVI_RS27065, AVI_RS20385, AVI_RS18445, AVI_RS27105, AVI_RS28345, AVI_RS10025, AVI_RS26720, AVI_RS10135, AVI_RS02025, AVI_RS12930, AVI_RS02040, AVI_RS26725, AVI_RS10125, AVI_RS02035, AVI_RS06200, AVI_RS27720, AVI_RS27615, AVI_RS27195, AVI_RS19165, AVI_RS20140, AVI_RS18095, AVI_RS27190, AVI_RS18835, AVI_RS18070, AVI_RS17565, AVI_RS17570, AVI_RS17955, AVI_RS28360, AVI_RS21445, AVI_RS16865, AVI_RS16860, AVI_RS16855, AVI_RS11635

Subsystem: Transport, Inner Membrane